Riboflavin, FMN, and FAD Metabolism in an organism or community that the file does not name
Subsystem of 2016_02_25_model (marichards/methanococcus), a genome-scale metabolic model of an organism or community that the file does not name. It holds 8 reactions and 4 genes.

1. 5-amino-6-(5-phosphoribitylamino)uracil:NADP+ 1'-oxidoreductase (rxn02474[c0]), EC 1.1.1.193
   NADP + 5-Amino-6--5-phosphoribitylaminouracil ⇌ H+ + NADPH + 5-Amino-6--5-phosphoribosylaminouracil  (cytosol)
   Genes: mmp1348

2. 3,4-Dihydroxy-2-butanone 4-phosphate synthase (rxn05040[c0]), EC 4.1.99.12
   D-Ribulose5-phosphate → H+ + Formate + 3-4-dihydroxy-2-butanone4-phosphate  (cytosol)
   Genes: mmp0183

3. 6,7-Dimethyl-8-(1-D-ribityl)lumazine:6,7-dimethyl-8-(1-D-ribityl) (rxn03080[c0]), EC 2.5.1.9
   4--1-D-Ribitylamino-5-aminouracil + 3-4-dihydroxy-2-butanone4-phosphate ⇌ H+ + 2 H2O + Phosphate + 6-7-Dimethyl-8--1-D-ribityllumazine  (cytosol)
   Genes: mmp0050

4. 6,7-Dimethyl-8-(1-D-ribityl)lumazine:6,7-dimethyl-8-(1-D-ribityl) (rxn00048[c0]), EC 2.5.1.9
   2 6-7-Dimethyl-8--1-D-ribityllumazine → 4--1-D-Ribitylamino-5-aminouracil + Riboflavin  (cytosol)
   Genes: mmp0180

5. GTP 7,8-8,9-dihydrolase (pyrophosphate-forming) (rxn00300[c0]), EC 3.5.4.25
   3 H2O + GTP → H+ + Formate + PPi + 2,5-Diamino-6-(5'-phosphoribosylamino)-4-pyrimidineone  (cytosol)
   Genes: mmp0183

6. 2,5-Diamino-6-hydroxy-4-(5-phosphoribosylamino)-pyrimidine (rxn02475[c0]), EC 3.5.4.26
   H+ + H2O + 2,5-Diamino-6-(5'-phosphoribosylamino)-4-pyrimidineone → NH3 + 5-Amino-6--5-phosphoribosylaminouracil  (cytosol)
   Genes: mmp1348

7. pyrimidine phosphatase (rxn05039[c0]), EC 3.1.3.-
   H2O + 5-Amino-6--5-phosphoribitylaminouracil → H+ + Phosphate + 4--1-D-Ribitylamino-5-aminouracil  (cytosol)

8. ATP:FMN adenylyltransferase (rxn00122[c0]), EC 2.7.7.2
   ATP + FMN → PPi + FAD  (cytosol)

Genes: mmp0180, mmp1348, mmp0050, mmp0183